Pseudomonas_E_iridis_S13_bc10__testmultiplegenomes_RAST_fbamodel_SEED_model (TheMEMOLab/SalmonMicrobialGenomeAtlas_SMGA): Purine metabolism
Organism: an organism or community that the file does not name
72 reactions and 70 genes.
The model file names no subsystems; reactions are grouped by the subsystem or pathway that their identifiers have in BiGG, VMH, KEGG or MetaCyc, so a group may be only a fragment of its pathway.

- ATP + AMP + H+ ⇌ 2 ADP in the cytosol_0. ATP:AMP phosphotransferase (EC 2.7.4.3), encoded by Pseudomonas_E_iridis_S13_bc10__testmultiplegenomes.RAST.CDS.3370.
- ATP + Sulfate ⇌ PPi + APS in the cytosol_0. ATP:sulfate adenylyltransferase (EC 2.7.7.4), encoded by Pseudomonas_E_iridis_S13_bc10__testmultiplegenomes.RAST.CDS.3577 or Pseudomonas_E_iridis_S13_bc10__testmultiplegenomes.RAST.CDS.3576.
- ATP + APS → ADP + 3-phosphoadenylylsulfate + H+ in the cytosol_0. ATP:adenylylsulfate 3'-phosphotransferase (EC 2.7.1.25), encoded by Pseudomonas_E_iridis_S13_bc10__testmultiplegenomes.RAST.CDS.3576.
- H2O + XTP → PPi + 2 H+ + XMP in the cytosol_0. XTP pyrophosphohydrolase (EC 3.6.1.-, 3.6.1.19, 3.6.1.66), encoded by Pseudomonas_E_iridis_S13_bc10__testmultiplegenomes.RAST.CDS.4911.
- H2O + ATP + L-Glutamine + XMP → PPi + AMP + L-Glutamate + 3 H+ + GMP in the cytosol_0. Xanthosine-5'-phosphate:L-glutamine amido-ligase (AMP-forming) (EC 6.3.5.2), encoded by Pseudomonas_E_iridis_S13_bc10__testmultiplegenomes.RAST.CDS.5703 or Pseudomonas_E_iridis_S13_bc10__testmultiplegenomes.RAST.CDS.5703.
- H2O + GMP → Phosphate + Guanosine in the cytosol_0. Guanosine 5'-monophosphate phosphohydrolase (EC 3.1.3.5), encoded by Pseudomonas_E_iridis_S13_bc10__testmultiplegenomes.RAST.CDS.3306 or Pseudomonas_E_iridis_S13_bc10__testmultiplegenomes.RAST.CDS.483 or (Pseudomonas_E_iridis_S13_bc10__testmultiplegenomes.RAST.CDS.3306 or Pseudomonas_E_iridis_S13_bc10__testmultiplegenomes.RAST.CDS.4780).
- H2O + Guanosine ⇌ D-Ribose + Guanine in the cytosol_0. Guanosine ribohydrolase (EC 3.2.2.1, 3.2.2.8), encoded by Pseudomonas_E_iridis_S13_bc10__testmultiplegenomes.RAST.CDS.2493.
- H2O + Xanthosine ⇌ D-Ribose + XAN in the cytosol_0. Xanthosine ribohydrolase (EC 3.2.2.1, 3.2.2.8), encoded by Pseudomonas_E_iridis_S13_bc10__testmultiplegenomes.RAST.CDS.2493.
- H2O + Inosine ⇌ D-Ribose + HYXN in the cytosol_0. Inosine ribohydrolase (EC 3.2.2.1, 3.2.2.2, 3.2.2.8), encoded by Pseudomonas_E_iridis_S13_bc10__testmultiplegenomes.RAST.CDS.2493.
- PRPP + HYXN → PPi + H+ + IMP in the cytosol_0. IMP diphosphate phospho D ribosyltransferase (EC 2.4.2.8), encoded by Pseudomonas_E_iridis_S13_bc10__testmultiplegenomes.RAST.CDS.5551.
- GTP + L-Aspartate + IMP → Phosphate + GDP + 2 H+ + Adenylosuccinate in the cytosol_0. IMP:L-aspartate ligase (GDP-forming) (EC 6.3.4.4), encoded by Pseudomonas_E_iridis_S13_bc10__testmultiplegenomes.RAST.CDS.3927.
- Adenylosuccinate ⇌ AMP + Fumarate in the cytosol_0. N6 1 2 dicarboxyethylAMP AMP lyase fumarate forming (EC 4.3.2.2), encoded by Pseudomonas_E_iridis_S13_bc10__testmultiplegenomes.RAST.CDS.889 or Pseudomonas_E_iridis_S13_bc10__testmultiplegenomes.RAST.CDS.889.
- SAICAR ⇌ H+ + Fumarate + AICAR in the cytosol_0. 1 5 Phosphoribosyl 5 amino 4 N succinocarboxamide imidazole AMP lyase (EC 4.3.2.2), encoded by Pseudomonas_E_iridis_S13_bc10__testmultiplegenomes.RAST.CDS.889.
- PPi + H+ + AICAR ⇌ PRPP + 5-Amino-4-imidazolecarboxyamide in the cytosol_0. 1 5 Phosphoribosyl 5 amino 4 imidazolecarboxamide pyrophosphate phosphoribosyltransferase (EC 2.4.2.7), encoded by Pseudomonas_E_iridis_S13_bc10__testmultiplegenomes.RAST.CDS.2615.
- PRPP + Adenine → PPi + AMP + H+ in the cytosol_0. AMP diphosphate phospho D ribosyltransferase (EC 2.4.2.7, 2.4.2.8), encoded by Pseudomonas_E_iridis_S13_bc10__testmultiplegenomes.RAST.CDS.2615.
- H2O + L-Glutamine + PRPP → PPi + L-Glutamate + H+ + 5-Phosphoribosylamine in the cytosol_0. 5 phosphoribosylamine diphosphate phospho alpha D ribosyltransferase glutamate amidating (EC 2.4.2.14), encoded by Pseudomonas_E_iridis_S13_bc10__testmultiplegenomes.RAST.CDS.2516.
- ATP + Glycine + 5-Phosphoribosylamine → ADP + Phosphate + H+ + GAR in the cytosol_0. 5-Phospho-D-ribosylamine:glycine ligase (ADP-forming) (EC 6.3.4.13), encoded by Pseudomonas_E_iridis_S13_bc10__testmultiplegenomes.RAST.CDS.3834.
- 10-Formyltetrahydrofolate + GAR ⇌ H+ + Tetrahydrofolate + N-Formyl-GAR in the cytosol_0. 10 Formyltetrahydrofolate 5 phosphoribosylglycinamide formyltransferase (EC 2.1.2.2), encoded by Pseudomonas_E_iridis_S13_bc10__testmultiplegenomes.RAST.CDS.2816.
- 10-Formyltetrahydrofolate + AICAR ⇌ Tetrahydrofolate + FAICAR in the cytosol_0. 10 Formyltetrahydrofolate 5 phosphoribosyl 5 amino 4 imidazolecarboxamide formyltransferase (EC 2.1.2.3), encoded by Pseudomonas_E_iridis_S13_bc10__testmultiplegenomes.RAST.CDS.3833.
- H2O + IMP ⇌ FAICAR in the cytosol_0. IMP 1,2-hydrolase (decyclizing) (EC 2.1.2.3, 3.5.4.10), encoded by Pseudomonas_E_iridis_S13_bc10__testmultiplegenomes.RAST.CDS.3833.
- H2O + ATP + L-Glutamine + N-Formyl-GAR → ADP + Phosphate + L-Glutamate + H+ + 5'-Phosphoribosylformylglycinamidine in the cytosol_0. 5 Phosphoribosylformylglycinamide L glutamine amido ligase ADP forming (EC 6.3.5.3), encoded by Pseudomonas_E_iridis_S13_bc10__testmultiplegenomes.RAST.CDS.3441 and Pseudomonas_E_iridis_S13_bc10__testmultiplegenomes.RAST.CDS.3441.
- ATP + 5'-Phosphoribosylformylglycinamidine → ADP + Phosphate + H+ + AIR in the cytosol_0. 2 Formamido N1 5 phosphoribosylacetamidine cyclo ligase ADP forming (EC 6.3.3.1), encoded by Pseudomonas_E_iridis_S13_bc10__testmultiplegenomes.RAST.CDS.2815.
- ATP + H2CO3 + AIR → ADP + Phosphate + H+ + 5-phosphoribosyl-5-carboxyaminoimidazole in the cytosol_0. 5 amino 1 5 phospho D ribosylimidazole carbon dioxide ligase ADP forming (EC 6.3.4.18), encoded by Pseudomonas_E_iridis_S13_bc10__testmultiplegenomes.RAST.CDS.4620.
- 5-phosphoribosyl-5-carboxyaminoimidazole ⇌ 5'-Phosphoribosyl-4-carboxy-5-aminoimidazole in the cytosol_0. 5-carboxyamino-1-(5-phospho-D-ribosyl)imidazole carboxymutase (EC 5.4.99.18), encoded by Pseudomonas_E_iridis_S13_bc10__testmultiplegenomes.RAST.CDS.4619.
- ATP + L-Aspartate + 5'-Phosphoribosyl-4-carboxy-5-aminoimidazole → ADP + Phosphate + H+ + SAICAR in the cytosol_0. 1 5 Phosphoribosyl 5 amino 4 carboxyimidazole L aspartate ligase ADP forming (EC 6.3.2.6), encoded by Pseudomonas_E_iridis_S13_bc10__testmultiplegenomes.RAST.CDS.3081.
- PRPP + Guanine → PPi + H+ + GMP in the cytosol_0. GMP diphosphate 5 phospho alpha D ribosyltransferase (EC 2.4.2.22, 2.4.2.7, 2.4.2.8), encoded by Pseudomonas_E_iridis_S13_bc10__testmultiplegenomes.RAST.CDS.5551.
- ATP + H+ + GMP ⇌ ADP + GDP in the cytosol_0. ATP GMP phosphotransferase (EC 2.7.4.8), encoded by Pseudomonas_E_iridis_S13_bc10__testmultiplegenomes.RAST.CDS.4688.
- PRPP + XAN → PPi + H+ + XMP in the cytosol_0. XMP:pyrophosphate phosphoribosyltransferase (EC 2.4.2.22, 2.4.2.8), encoded by Pseudomonas_E_iridis_S13_bc10__testmultiplegenomes.RAST.CDS.4724.
- H2O + XMP → Phosphate + Xanthosine in the cytosol_0. Xanthosine 5'-phosphate phosphohydrolase (EC 3.1.3.5), encoded by Pseudomonas_E_iridis_S13_bc10__testmultiplegenomes.RAST.CDS.3306 or Pseudomonas_E_iridis_S13_bc10__testmultiplegenomes.RAST.CDS.483 or (Pseudomonas_E_iridis_S13_bc10__testmultiplegenomes.RAST.CDS.3306 or Pseudomonas_E_iridis_S13_bc10__testmultiplegenomes.RAST.CDS.4780).
- H2O + NAD + IMP ⇌ NADH + H+ + XMP in the cytosol_0. IMP:NAD+ oxidoreductase (EC 1.1.1.205), encoded by Pseudomonas_E_iridis_S13_bc10__testmultiplegenomes.RAST.CDS.5702.
- H2O + IMP → Phosphate + Inosine in the cytosol_0. Inosine 5'-monophosphate phosphohydrolase (EC 3.1.3.5, 3.1.3.99), encoded by Pseudomonas_E_iridis_S13_bc10__testmultiplegenomes.RAST.CDS.3306 or Pseudomonas_E_iridis_S13_bc10__testmultiplegenomes.RAST.CDS.483 or (Pseudomonas_E_iridis_S13_bc10__testmultiplegenomes.RAST.CDS.4780 or Pseudomonas_E_iridis_S13_bc10__testmultiplegenomes.RAST.CDS.3306).
- H2O + NAD + HYXN ⇌ NADH + H+ + XAN in the cytosol_0. hypoxanthine NAD plus oxidoreductase (EC 1.17.1.4), encoded by Pseudomonas_E_iridis_S13_bc10__testmultiplegenomes.RAST.CDS.2630 or Pseudomonas_E_iridis_S13_bc10__testmultiplegenomes.RAST.CDS.2094 or Pseudomonas_E_iridis_S13_bc10__testmultiplegenomes.RAST.CDS.2629 or Pseudomonas_E_iridis_S13_bc10__testmultiplegenomes.RAST.CDS.2629.
- H2O + NAD + XAN → NADH + H+ + Urate in the cytosol_0. xanthine:NAD+ oxidoreductase (EC 1.1.1.204, 1.17.1.4), encoded by Pseudomonas_E_iridis_S13_bc10__testmultiplegenomes.RAST.CDS.2094 or (Pseudomonas_E_iridis_S13_bc10__testmultiplegenomes.RAST.CDS.2629 and Pseudomonas_E_iridis_S13_bc10__testmultiplegenomes.RAST.CDS.2630 and Pseudomonas_E_iridis_S13_bc10__testmultiplegenomes.RAST.CDS.2629).
- H2O + H+ + Guanine → NH3 + XAN in the cytosol_0. Guanine aminohydrolase (EC 3.5.4.3), encoded by Pseudomonas_E_iridis_S13_bc10__testmultiplegenomes.RAST.CDS.2632 or Pseudomonas_E_iridis_S13_bc10__testmultiplegenomes.RAST.CDS.3767 or Pseudomonas_E_iridis_S13_bc10__testmultiplegenomes.RAST.CDS.3768.
- H2O + Guanosine 3',5'-bis(diphosphate) → PPi + GDP in the cytosol_0. guanosine 3 5 bisdiphosphate 3 diphosphohydrolase (EC 3.1.7.2), encoded by Pseudomonas_E_iridis_S13_bc10__testmultiplegenomes.RAST.CDS.2072 or Pseudomonas_E_iridis_S13_bc10__testmultiplegenomes.RAST.CDS.4686.
- H2O + AMP ⇌ ribose-5-phosphate + Adenine in the cytosol_0. AMP phosphoribohydrolase (EC 3.2.2.4), encoded by Pseudomonas_E_iridis_S13_bc10__testmultiplegenomes.RAST.CDS.5326.
- H2O + Allantoate ⇌ Urea + Ureidoglycolate in the cytosol_0. Allantoate amidinohydrolase (EC 3.5.3.4), encoded by Pseudomonas_E_iridis_S13_bc10__testmultiplegenomes.RAST.CDS.2739.
- H2O + 2 H+ + Urea → CO2 + 2 NH3 in the cytosol_0. Urea amidohydrolase (EC 3.5.1.5), encoded by (Pseudomonas_E_iridis_S13_bc10__testmultiplegenomes.RAST.CDS.3886 and Pseudomonas_E_iridis_S13_bc10__testmultiplegenomes.RAST.CDS.3885 and Pseudomonas_E_iridis_S13_bc10__testmultiplegenomes.RAST.CDS.3864 and Pseudomonas_E_iridis_S13_bc10__testmultiplegenomes.RAST.CDS.3887) or (Pseudomonas_E_iridis_S13_bc10__testmultiplegenomes.RAST.CDS.3865 and Pseudomonas_E_iridis_S13_bc10__testmultiplegenomes.RAST.CDS.3868 and Pseudomonas_E_iridis_S13_bc10__testmultiplegenomes.RAST.CDS.3869).
- Ureidoglycolate ⇌ Glyoxalate + Urea in the cytosol_0. S ureidoglycolate urea lyase glyoxylate forming (EC 4.3.2.3), encoded by Pseudomonas_E_iridis_S13_bc10__testmultiplegenomes.RAST.CDS.2740.
- ATP + GDP ⇌ ADP + GTP in the cytosol_0. ATP GDP phosphotransferase (EC 2.7.4.6), encoded by Pseudomonas_E_iridis_S13_bc10__testmultiplegenomes.RAST.CDS.5686.
- H2O + AMP → Phosphate + Adenosine in the cytosol_0. Adenosine 5'-monophosphate phosphohydrolase (EC 3.1.3.5), encoded by Pseudomonas_E_iridis_S13_bc10__testmultiplegenomes.RAST.CDS.4199 or Pseudomonas_E_iridis_S13_bc10__testmultiplegenomes.RAST.CDS.3306 or Pseudomonas_E_iridis_S13_bc10__testmultiplegenomes.RAST.CDS.483.
- H2O + H+ + Adenosine → NH3 + Inosine in the cytosol_0. Adenosine aminohydrolase (EC 3.5.4.4), encoded by Pseudomonas_E_iridis_S13_bc10__testmultiplegenomes.RAST.CDS.3772.
- H2O + AppppA → 2 ADP in the cytosol_0. P1 P4 bis5 adenosyl tetraphosphate nucleotidebisphosphohydrolase (EC 3.6.1.41), encoded by Pseudomonas_E_iridis_S13_bc10__testmultiplegenomes.RAST.CDS.5118.
- H2O + GDP → Phosphate + 2 H+ + GMP in the cytosol_0. GDP phosphohydrolase (EC 3.6.1.42, 3.6.1.5, 3.6.1.6), encoded by Pseudomonas_E_iridis_S13_bc10__testmultiplegenomes.RAST.CDS.4151.
- ATP + IDP ⇌ ADP + ITP in the cytosol_0. ATP IDP phosphotransferase (EC 2.7.4.6), encoded by Pseudomonas_E_iridis_S13_bc10__testmultiplegenomes.RAST.CDS.5686.
- H2O + ITP → PPi + 2 H+ + IMP in the cytosol_0. Inosine 5'-triphosphate pyrophosphohydrolase (EC 3.6.1.-, 3.6.1.19, 3.6.1.8), encoded by Pseudomonas_E_iridis_S13_bc10__testmultiplegenomes.RAST.CDS.4911.
- H2O + ADPribose → AMP + 2 H+ + ribose-5-phosphate in the cytosol_0. ADPribose ribophosphohydrolase (EC 3.6.1.-, 3.6.1.13, 3.6.1.21), encoded by Pseudomonas_E_iridis_S13_bc10__testmultiplegenomes.RAST.CDS.3968.
- ADP + trdrd → H2O + dADP + trdox in the cytosol_0. 2 Deoxyadenosine 5 diphosphate oxidized thioredoxin 2 oxidoreductase (EC 1.17.4.1), encoded by Pseudomonas_E_iridis_S13_bc10__testmultiplegenomes.RAST.CDS.186 or (Pseudomonas_E_iridis_S13_bc10__testmultiplegenomes.RAST.CDS.237 or Pseudomonas_E_iridis_S13_bc10__testmultiplegenomes.RAST.CDS.238).
- ATP + H+ + dAMP ⇌ ADP + dADP in the cytosol_0. ATP dAMP phosphotransferase (EC 2.7.4.11, 2.7.4.3), encoded by Pseudomonas_E_iridis_S13_bc10__testmultiplegenomes.RAST.CDS.3370.
- Pyruvate + dATP ⇌ Phosphoenolpyruvate + H+ + dADP in the cytosol_0. dATP pyruvate 2 O phosphotransferase (EC 2.7.1.40), encoded by Pseudomonas_E_iridis_S13_bc10__testmultiplegenomes.RAST.CDS.2857 or Pseudomonas_E_iridis_S13_bc10__testmultiplegenomes.RAST.CDS.29.
- Pyruvate + dGTP ⇌ Phosphoenolpyruvate + H+ + dGDP in the cytosol_0. dGTP pyruvate 2 O phosphotransferase (EC 2.7.1.40), encoded by Pseudomonas_E_iridis_S13_bc10__testmultiplegenomes.RAST.CDS.2857 or Pseudomonas_E_iridis_S13_bc10__testmultiplegenomes.RAST.CDS.29.
- ATP + H+ + dGMP ⇌ ADP + dGDP in the cytosol_0. ATP:(d)GMP phosphotransferase (EC 2.7.4.12, 2.7.4.8), encoded by Pseudomonas_E_iridis_S13_bc10__testmultiplegenomes.RAST.CDS.4688.
- ATP + dGDP ⇌ ADP + dGTP in the cytosol_0. ATP dGDP phosphotransferase (EC 2.7.4.6), encoded by Pseudomonas_E_iridis_S13_bc10__testmultiplegenomes.RAST.CDS.5686.
- H2O + dGTP → PPi + 2 H+ + dGMP in the cytosol_0. 2 Deoxyguanosine 5 triphosphate diphosphohydrolase (EC 3.6.1.-, 3.6.1.19), encoded by Pseudomonas_E_iridis_S13_bc10__testmultiplegenomes.RAST.CDS.269.
- H2O + dGMP → Phosphate + Deoxyguanosine in the cytosol_0. 2'-Deoxyguanosine 5'-monophosphate phosphohydrolase (EC 3.1.3.5), encoded by (Pseudomonas_E_iridis_S13_bc10__testmultiplegenomes.RAST.CDS.4780 or Pseudomonas_E_iridis_S13_bc10__testmultiplegenomes.RAST.CDS.3306) or Pseudomonas_E_iridis_S13_bc10__testmultiplegenomes.RAST.CDS.3306 or Pseudomonas_E_iridis_S13_bc10__testmultiplegenomes.RAST.CDS.483.
- ATP + dADP ⇌ ADP + dATP in the cytosol_0. ATP dADP phosphotransferase (EC 2.7.4.6), encoded by Pseudomonas_E_iridis_S13_bc10__testmultiplegenomes.RAST.CDS.5686.
- Pyruvate + GTP → GDP + Phosphoenolpyruvate + H+ in the cytosol_0. GTP pyruvate 2 O phosphotransferase (EC 2.7.1.40), encoded by Pseudomonas_E_iridis_S13_bc10__testmultiplegenomes.RAST.CDS.2857 or Pseudomonas_E_iridis_S13_bc10__testmultiplegenomes.RAST.CDS.29.
- ATP + GTP → AMP + 2 H+ + Guanosine 5'-triphosphate,3'-diphosphate in the cytosol_0. ATP GTP 3 diphosphotransferase (EC 2.7.6.5), encoded by Pseudomonas_E_iridis_S13_bc10__testmultiplegenomes.RAST.CDS.268 or Pseudomonas_E_iridis_S13_bc10__testmultiplegenomes.RAST.CDS.4686.
- ATP → PPi + H+ + cAMP in the cytosol_0. ATP diphosphate lyase cyclizing 3 5 cyclic AMP forming (EC 4.6.1.1), encoded by Pseudomonas_E_iridis_S13_bc10__testmultiplegenomes.RAST.CDS.4751 or Pseudomonas_E_iridis_S13_bc10__testmultiplegenomes.RAST.CDS.1276.
- H2O + cAMP ⇌ AMP + H+ in the cytosol_0. Adenosine 3',5'-phosphate 5'-nucleotidohydrolase (EC 3.1.4.17, 3.1.4.53), encoded by Pseudomonas_E_iridis_S13_bc10__testmultiplegenomes.RAST.CDS.3966.
- H2O + GTP → Phosphate + GDP + H+ in the cytosol_0. GTP phosphohydrolase (vesicle-releasing) (EC 3.6.1.15, 3.6.1.5, 3.6.5.1), encoded by Pseudomonas_E_iridis_S13_bc10__testmultiplegenomes.RAST.CDS.3946.
- H2O + dAMP → Phosphate + Deoxyadenosine in the cytosol_0. 2'-Deoxyadenosine 5'-monophosphate phosphohydrolase (EC 3.1.3.5), encoded by Pseudomonas_E_iridis_S13_bc10__testmultiplegenomes.RAST.CDS.483 or Pseudomonas_E_iridis_S13_bc10__testmultiplegenomes.RAST.CDS.3306 or (Pseudomonas_E_iridis_S13_bc10__testmultiplegenomes.RAST.CDS.4780 or Pseudomonas_E_iridis_S13_bc10__testmultiplegenomes.RAST.CDS.3306).
- H2O + H+ + Deoxyadenosine → NH3 + Deoxyinosine in the cytosol_0. Deoxyadenosine aminohydrolase (EC 3.5.4.4), encoded by Pseudomonas_E_iridis_S13_bc10__testmultiplegenomes.RAST.CDS.3772.
- H2O + GTP → PPi + 2 H+ + GMP in the cytosol_0. GTP diphosphohydrolase diphosphate forming (EC 3.6.1.19, 3.6.1.8), encoded by Pseudomonas_E_iridis_S13_bc10__testmultiplegenomes.RAST.CDS.269.
- GDP + trdrd → H2O + dGDP + trdox in the cytosol_0. 2 Deoxyguanosine 5 diphosphate oxidized thioredoxin 2 oxidoreductase (EC 1.17.4.1), encoded by (Pseudomonas_E_iridis_S13_bc10__testmultiplegenomes.RAST.CDS.257 or Pseudomonas_E_iridis_S13_bc10__testmultiplegenomes.RAST.CDS.567 or Pseudomonas_E_iridis_S13_bc10__testmultiplegenomes.RAST.CDS.404 or Pseudomonas_E_iridis_S13_bc10__testmultiplegenomes.RAST.CDS.4787) or Pseudomonas_E_iridis_S13_bc10__testmultiplegenomes.RAST.CDS.186 or (Pseudomonas_E_iridis_S13_bc10__testmultiplegenomes.RAST.CDS.237 or Pseudomonas_E_iridis_S13_bc10__testmultiplegenomes.RAST.CDS.238).
- ATP + CO2 + NH3 ⇌ ADP + 2 H+ + Carbamoylphosphate in the cytosol_0. ATP:carbamate phosphotransferase (EC 2.7.2.2), encoded by Pseudomonas_E_iridis_S13_bc10__testmultiplegenomes.RAST.CDS.101.
- H2O + ATP → PPi + AMP + 2 H+ in the cytosol_0. ATP diphosphohydrolase diphosphate forming (EC 3.6.1.8), encoded by Pseudomonas_E_iridis_S13_bc10__testmultiplegenomes.RAST.CDS.269 or (Pseudomonas_E_iridis_S13_bc10__testmultiplegenomes.RAST.CDS.1934 or Pseudomonas_E_iridis_S13_bc10__testmultiplegenomes.RAST.CDS.1935).
- H2O + 5-Hydroxyisourate → H+ + 5-Hydroxy-2-oxo-4-ureido-2,5-dihydro-1H-imidazole-5-carboxylate in the cytosol_0. 5-Hydroxyisourate amidohydrolase (EC 3.5.2.17), encoded by Pseudomonas_E_iridis_S13_bc10__testmultiplegenomes.RAST.CDS.2736 or Pseudomonas_E_iridis_S13_bc10__testmultiplegenomes.RAST.CDS.4266.
- 5-Hydroxy-2-oxo-4-ureido-2,5-dihydro-1H-imidazole-5-carboxylate → CO2 + (R)-Allantoin in the cytosol_0. rxn04457, encoded by unknown gene.
- H+ + 5-Hydroxy-2-oxo-4-ureido-2,5-dihydro-1H-imidazole-5-carboxylate → CO2 + (S)-(+)-allantoin in the cytosol_0. 5-hydroxy-2-oxo-4-ureido-2,5-dihydro-1H-imidazole-5-carboxylate carboxy-lyase [(S)-allantoin-forming] (EC 4.1.1.97), encoded by Pseudomonas_E_iridis_S13_bc10__testmultiplegenomes.RAST.CDS.2738.
- ATP + dIDP ⇌ ADP + dITP in the cytosol_0. ATP dIDP phosphotransferase (EC 2.7.4.6), encoded by Pseudomonas_E_iridis_S13_bc10__testmultiplegenomes.RAST.CDS.5686.
- H2O + dITP → PPi + 2 H+ + dIMP in the cytosol_0. 2'-Deoxyinosine-5'-triphosphate pyrophosphohydrolase (EC 3.6.1.-, 3.6.1.19), encoded by Pseudomonas_E_iridis_S13_bc10__testmultiplegenomes.RAST.CDS.4911.